Pentose phosphate pathway in an organism or community that the file does not name
Subsystem of SRR9274601.asm1 (Gibbons-Lab/2021_microbiome_course_data), a genome-scale metabolic model of an organism or community that the file does not name. It holds 15 reactions and 18 genes.
The model file names no subsystems; reactions are grouped by the subsystem or pathway that their identifiers have in BiGG, VMH, KEGG or MetaCyc, so a group may be only a fragment of its pathway.

1. Glucose 6-phosphate dehydrogenase, EC 1.1.1.363, 1.1.1.49
   D-Glucose 6-phosphate + Nicotinamide adenine dinucleotide phosphate <=> 6-phospho-D-glucono-1,5-lactone + H+ + Nicotinamide adenine dinucleotide phosphate - reduced  (cytosol)
   Genes: k141_246_1

2. 6-phosphogluconolactonase, EC 3.1.1.31
   6-phospho-D-glucono-1,5-lactone + H2O => 6-Phospho-D-gluconate + H+  (cytosol)
   Genes: k141_104_30 or k141_122_4 or k141_246_1 or k141_246_2

3. 6-phosphogluconate dehydratase, EC 4.2.1.12
   6-Phospho-D-gluconate => 2-Dehydro-3-deoxy-D-gluconate 6-phosphate + H2O  (cytosol)
   Genes: k141_253_46

4. 2-dehydro-3-deoxy-phosphogluconate aldolase, EC 4.1.2.14, 4.1.2.55
   2-Dehydro-3-deoxy-D-gluconate 6-phosphate => Glyceraldehyde 3-phosphate + Pyruvate  (cytosol)
   Genes: k141_204_73

5. Transaldolase, EC 2.2.1.2
   Glyceraldehyde 3-phosphate + Sedoheptulose 7-phosphate <=> D-Erythrose 4-phosphate + D-Fructose 6-phosphate  (cytosol)
   Genes: k141_109_28

6. Sedoheptulose 1,7-bisphosphate D-glyceraldehyde-3-phosphate-lyase, EC 4.1.2.13
   Sedoheptulose 1,7-bisphosphate <=> Dihydroxyacetone phosphate + D-Erythrose 4-phosphate  (cytosol)
   Genes: k141_121_37

7. Transketolase, EC 2.2.1.1
   D-Erythrose 4-phosphate + D-Xylulose 5-phosphate <=> D-Fructose 6-phosphate + Glyceraldehyde 3-phosphate  (cytosol)
   Genes: k141_127_87

8. Transketolase, EC 2.2.1.1
   Alpha-D-Ribose 5-phosphate + D-Xylulose 5-phosphate <=> Glyceraldehyde 3-phosphate + Sedoheptulose 7-phosphate  (cytosol)
   Genes: k141_127_87

9. Phosphofructokinase (s7p), EC 2.7.1.11
   ATP + Sedoheptulose 7-phosphate => ADP + H+ + Sedoheptulose 1,7-bisphosphate  (cytosol)
   Genes: k141_175_19 or k141_253_62 or k141_277_23

10. Sedoheptulose-bisphosphatase, EC 3.1.3.11, 3.1.3.37
   H2O + Sedoheptulose 1,7-bisphosphate => Phosphate + Sedoheptulose 7-phosphate  (cytosol)
   Genes: k141_248_33

11. Phosphogluconate dehydrogenase, EC 1.1.1.351, 1.1.1.44
   6-Phospho-D-gluconate + Nicotinamide adenine dinucleotide phosphate => CO2 + Nicotinamide adenine dinucleotide phosphate - reduced + D-Ribulose 5-phosphate  (cytosol)
   Genes: k141_248_41

12. Ribulose 5-phosphate 3-epimerase, EC 5.1.3.1
   D-Ribulose 5-phosphate <=> D-Xylulose 5-phosphate  (cytosol)
   Genes: k141_284_50

13. Ribose-5-phosphate isomerase, EC 5.3.1.6
   Alpha-D-Ribose 5-phosphate <=> D-Ribulose 5-phosphate  (cytosol)
   Genes: k141_127_88 or k141_253_96

14. Glucose 6 phosphate isomerase, EC 5.1.3.15, 5.3.1.9
   D-Glucose 6-phosphate <=> Beta D glucose 6 phosphate  (cytosol)
   Genes: k141_173_119

15. Beta-D-Glucose-6-phosphate NADP+ 1-oxoreductase, EC 1.1.1.363, 1.1.1.49
   Beta D glucose 6 phosphate + Nicotinamide adenine dinucleotide phosphate => 6-phospho-D-glucono-1,5-lactone + H+ + Nicotinamide adenine dinucleotide phosphate - reduced  (cytosol)
   Genes: k141_246_1